D-xylose degradation I in an organism or community that the file does not name
Subsystem of GCA_000828055.2 (dienerlab/2026_strain_course), a genome-scale metabolic model of an organism or community that the file does not name. It holds 7 reactions and 4 genes.

1. D-glucose aldose-ketose-isomerase, EC 5.3.1.5
   D-Glucose <-> D-Fructose  (cytosol)
   Genes: CP010523_2_181 or CP010523_2_4535

2. D-glucose aldose-ketose-isomerase, EC 5.3.1.5
   beta-D-Glucose <-> D-Fructose  (cytosol)
   Genes: CP010523_2_181 or CP010523_2_4535

3. alpha-D-Glucose aldose-ketose-isomerase, EC 5.3.1.5
   ALPHA-D-GLUCOSE <-> D-Fructose  (cytosol)
   Genes: CP010523_2_181 or CP010523_2_4535

4. D-xylose aldose-ketose-isomerase, EC 5.3.1.5
   Xylose <-> D-Lyxulose  (cytosol)
   Genes: CP010523_2_181 or CP010523_2_4535

5. ATP:D-xylulose 5-phosphotransferase, EC 2.7.1.17
   ATP + D-Lyxulose -> H+ + ADP + D-Xylulose5-phosphate  (cytosol)
   Genes: CP010523_2_1586 or CP010523_2_182

6. D-xylose aldose-ketose-isomerase, EC 5.3.1.5
   alpha-D-Xylose <-> D-Lyxulose  (cytosol)
   Genes: CP010523_2_181 or CP010523_2_4535

7. D-xylose aldose-ketose-isomerase, EC 5.3.1.5
   beta-D-Xylose <-> D-Lyxulose  (cytosol)
   Genes: CP010523_2_181 or CP010523_2_4535